# Homologous recombination - Listeria monocytogenes WSLC1001 (serotype 1/2a)
KEGG pathway lmow03440
Organism: Listeria monocytogenes WSLC1001 (serotype 1/2a) (Prokaryotes > Bacteria > Bacilli > Listeria)
The steps and any description are KEGG's general ones. This genome's genes are matched to them by orthology.
Class: Genetic Information Processing > Replication and repair

Genes
* AX10_01705: recombination protein RecJ [K07462; EC 3.1.-.-]
* AX10_06685: single-strand binding protein [K03111]
* AX10_08700: single-stranded DNA-binding protein [K03111]
* AX10_08495: recombinase F [K03629]
* AX10_01380: DNA repair protein RecO [K03584]
* AX10_07680: recombinase RecR [K06187]
* AX10_01070: protein RecA [K03553]
* AX10_01910: DNA polymerase I [K02335; EC 2.7.7.7]
* AX10_01745: Holliday junction DNA helicase RuvA [K03550]
* AX10_01740: Holliday junction DNA helicase RuvB [K03551; EC 5.6.2.4]
* AX10_03290: ATP-dependent DNA helicase [K03655; EC 5.6.2.4]
* AX10_01625: hypothetical protein [K03581; EC 3.1.11.5]
* AX10_01955: DNA polymerase III subunit alpha [K02337; EC 2.7.7.7]
* polC (AX10_00675): DNA polymerase III subunit alpha [K03763; EC 2.7.7.7]
* AX10_08480: DNA polymerase III subunit beta [K02338; EC 2.7.7.7]
* AX10_07690: DNA polymerase III subunit gamma/tau [K02343; EC 2.7.7.7]
* AX10_01485: DNA polymerase III subunit delta [K02340; EC 2.7.7.7]
* AX10_09270: DNA polymerase III subunit delta' [K02341; EC 2.7.7.7]
* AX10_03355: primosomal protein N' [K04066; EC 5.6.2.4]
